Pathway: Nucleotide metabolism - Calycomorphotria hydatis
KEGG pathway chya01232
Organism: Calycomorphotria hydatis (Prokaryotes > Bacteria > Planctomycetota > Calycomorphotria)
Derived from the reference map by orthology, which does not show that the pathway is active here.
Class: Pathway map

Deoxyribonucleotide biosynthesis, ADP/GDP/CDP/UDP => dATP/dGTP/dCTP/dUTP (module M00053, complete in this genome):
1. ADP => dADP. dADP + Thioredoxin disulfide + H2O <=> Thioredoxin + ADP (R02017, EC 1.17.4.1). Catalysed by ribonucleoside-diphosphate reductase alpha chain: nrdA (V22_04200); ribonucleoside-diphosphate reductase beta chain: nrdB (V22_04180).
2. dADP <=> dATP. ATP + dADP <=> ADP + dATP (R01137, EC 2.7.4.6). Catalysed by nucleoside-diphosphate kinase: ndk (V22_34860).
3. New starting compound: GDP => dGDP. dGDP + Thioredoxin disulfide + H2O <=> GDP + Thioredoxin (R02019, EC 1.17.4.1). Catalysed by ribonucleoside-diphosphate reductase alpha chain: nrdA; ribonucleoside-diphosphate reductase beta chain: nrdB.
4. dGDP <=> dGTP. ATP + dGDP <=> ADP + dGTP (R01857, EC 2.7.4.6). Catalysed by nucleoside-diphosphate kinase: ndk.
5. New starting compound: CDP => dCDP. dCDP + Thioredoxin disulfide + H2O <=> Thioredoxin + CDP (R02024, EC 1.17.4.1). Catalysed by ribonucleoside-diphosphate reductase alpha chain: nrdA; ribonucleoside-diphosphate reductase beta chain: nrdB.
6. dCDP <=> dCTP. ATP + dCDP <=> ADP + dCTP (R02326, EC 2.7.4.6). Catalysed by nucleoside-diphosphate kinase: ndk.
7. New starting compound: UDP <=> dUDP. dUDP + Thioredoxin disulfide + H2O <=> Thioredoxin + UDP (R02018, EC 1.17.4.1). Catalysed by ribonucleoside-diphosphate reductase alpha chain: nrdA; ribonucleoside-diphosphate reductase beta chain: nrdB.
8. dUDP <=> dUTP. ATP + dUDP <=> ADP + dUTP (R02331, EC 2.7.4.6). Catalysed by nucleoside-diphosphate kinase: ndk.

Guanine ribonucleotide biosynthesis, IMP => GDP,GTP (module M00050, complete in this genome):
1. IMP => Xanthosine 5'-phosphate. IMP + NAD+ + H2O <=> Xanthosine 5'-phosphate + NADH + H+ (R01130, EC 1.1.1.205). Catalysed by IMP dehydrogenase: guaB_1 (V22_04900).
2. Xanthosine 5'-phosphate => GMP. ATP + Xanthosine 5'-phosphate + Ammonia <=> AMP + Diphosphate + GMP (R01230, EC 6.3.5.2). Catalysed by GMP synthase (glutamine-hydrolysing): guaA (V22_20650). Alternatively: ATP + Xanthosine 5'-phosphate + L-Glutamine + H2O <=> AMP + Diphosphate + GMP + L-Glutamate (R01231, EC 6.3.5.2). Catalysed by GMP synthase (glutamine-hydrolysing): guaA.
3. GMP <=> GDP. ATP + GMP <=> ADP + GDP (R00332, EC 2.7.4.8). Catalysed by guanylate kinase: gmk (V22_32200).
4. GDP <=> GTP. ATP + GDP <=> ADP + GTP (R00330, EC 2.7.4.6). Catalysed by nucleoside-diphosphate kinase: ndk.

Pyrimidine ribonucleotide biosynthesis, UMP => UDP/UTP,CDP/CTP (module M00052, complete in this genome):
1. UMP <=> UDP. ATP + UMP <=> ADP + UDP (R00158, EC 2.7.4.22). Catalysed by uridylate kinase: pyrH (V22_04370).
2. UDP <=> UTP. ATP + UDP <=> ADP + UTP (R00156, EC 2.7.4.6). Catalysed by nucleoside-diphosphate kinase: ndk.
3. UTP => CTP. ATP + UTP + Ammonia <=> ADP + Orthophosphate + CTP (R00571, EC 6.3.4.2). Catalysed by CTP synthase: pyrG (V22_11230). Alternatively: ATP + UTP + L-Glutamine + H2O <=> ADP + Orthophosphate + CTP + L-Glutamate (R00573, EC 6.3.4.2). Catalysed by CTP synthase: pyrG.
4. CTP <=> CDP. ATP + CDP <=> ADP + CTP (R00570, EC 2.7.4.6). Catalysed by nucleoside-diphosphate kinase: ndk.

Adenine ribonucleotide biosynthesis, IMP => ADP,ATP (module M00049, complete in this genome):
1. IMP => N6-(1,2-Dicarboxyethyl)-AMP. GTP + IMP + L-Aspartate <=> GDP + Orthophosphate + N6-(1,2-Dicarboxyethyl)-AMP (R01135, EC 6.3.4.4). Catalysed by adenylosuccinate synthase: purA (V22_34940).
2. N6-(1,2-Dicarboxyethyl)-AMP => AMP. N6-(1,2-Dicarboxyethyl)-AMP <=> Fumarate + AMP (R01083, EC 4.3.2.2). Catalysed by adenylosuccinate lyase: purB (V22_41240).
3. AMP <=> ADP. ATP + AMP <=> 2 ADP (R00127, EC 2.7.4.3). Catalysed by adenylate kinase: adk (V22_38740).
4. ADP <=> ATP. ATP + NDP <=> ADP + Nucleoside triphosphate (R00331, EC 2.7.4.6). Catalysed by nucleoside-diphosphate kinase: ndk.

Pyrimidine deoxyribonucleotide biosynthesis, UDP => dTTP (module M00938, partly present):
1. UDP <=> dUDP. Reaction R02018 (nrdA, nrdB), as in step 7 of module M00053.
2. dUDP <=> dUTP. Reaction R02331 (ndk), as in step 8 of module M00053.
3. dUTP => dUMP. Reaction R02100. No gene is listed for this step.
4. dUMP => dTMP. 5,10-Methylenetetrahydrofolate + dUMP + NADPH + H+ <=> Tetrahydrofolate + dTMP + NADP+ (R06613, EC 2.1.1.148). Catalysed by thymidylate synthase (FAD): thyX (V22_31700).
5. dTMP => dTDP. ATP + dTMP <=> ADP + dTDP (R02094, EC 2.7.4.9). Catalysed by dTMP kinase: tmk (V22_36900).
6. dTDP <=> dTTP. ATP + dTDP <=> ADP + dTTP (R02093, EC 2.7.4.6). Catalysed by nucleoside-diphosphate kinase: ndk.

Guanine ribonucleotide degradation, GMP => Urate (module M00959, partly present):
1. GMP => Guanosine. GMP + H2O <=> Guanosine + Orthophosphate (R01227, EC 3.1.3.5). Catalysed by 5'-nucleotidase: yutF (V22_33460); 5'/3'-nucleotidase: surE (V22_11800).
2. Guanosine <=> Guanine. Guanosine + Orthophosphate <=> Guanine + alpha-D-Ribose 1-phosphate (R02147, EC 2.4.2.1). Catalysed by purine-nucleoside phosphorylase: punA (V22_27440).
3. Guanine => Xanthine. Reaction R01676. No gene is listed for this step.
4. Xanthine => Urate. Reaction R02103 or R02107. No gene is listed for this step.

Further reactions:
* IMP => Inosine. IMP + H2O <=> Inosine + Orthophosphate (R01126, EC 3.1.3.5). Catalysed by 5'-nucleotidase: yutF; 5'/3'-nucleotidase: surE.
* AMP => Adenosine. AMP + H2O <=> Adenosine + Orthophosphate (R00183, EC 3.1.3.5). Catalysed by 5'-nucleotidase: yutF; 5'/3'-nucleotidase: surE.
* Inosine <=> Hypoxanthine. Inosine + Orthophosphate <=> Hypoxanthine + alpha-D-Ribose 1-phosphate (R01863, EC 2.4.2.1). Catalysed by purine-nucleoside phosphorylase: punA.
* Adenine <=> AMP. AMP + Diphosphate <=> Adenine + 5-Phospho-alpha-D-ribose 1-diphosphate (R00190, EC 2.4.2.7). Catalysed by adenine phosphoribosyltransferase: apt (V22_35660).
* Hypoxanthine => IMP. IMP + Diphosphate <=> Hypoxanthine + 5-Phospho-alpha-D-ribose 1-diphosphate (R01132, EC 2.4.2.8). Catalysed by hypoxanthine phosphoribosyltransferase: hpt (V22_05070).
* dGMP => Deoxyguanosine. dGMP + H2O <=> Deoxyguanosine + Orthophosphate (R01968, EC 3.1.3.5). Catalysed by 5'-nucleotidase: yutF; 5'/3'-nucleotidase: surE.
* Deoxyguanosine <=> Guanine. Deoxyguanosine + Orthophosphate <=> Guanine + 2-Deoxy-D-ribose 1-phosphate (R01969, EC 2.4.2.1). Catalysed by purine-nucleoside phosphorylase: punA.
* Guanine => GMP. GMP + Diphosphate <=> Guanine + 5-Phospho-alpha-D-ribose 1-diphosphate (R01229, EC 2.4.2.8). Catalysed by hypoxanthine phosphoribosyltransferase: hpt.
* dGMP <=> dGDP. ATP + dGMP <=> ADP + dGDP (R02090, EC 2.7.4.8). Catalysed by guanylate kinase: gmk.
* UMP => Uridine. UMP + H2O <=> Uridine + Orthophosphate (R00963, EC 3.1.3.5). Catalysed by 5'-nucleotidase: yutF; 5'/3'-nucleotidase: surE.
* CMP => Cytidine. CMP + H2O <=> Cytidine + Orthophosphate (R00511, EC 3.1.3.5). Catalysed by 5'-nucleotidase: yutF; 5'/3'-nucleotidase: surE.
* CMP <=> CDP. ATP + CMP <=> ADP + CDP (R00512, EC 2.7.4.25). Catalysed by CMP/dCMP kinase: cmk (V22_05050).
* dUMP => dUDP. ATP + dUMP <=> ADP + dUDP (R02098, EC 2.7.4.9). Catalysed by dTMP kinase: tmk.
* dUMP => Deoxyuridine. dUMP + H2O <=> Deoxyuridine + Orthophosphate (R02102, EC 3.1.3.5). Catalysed by 5'-nucleotidase: yutF; 5'/3'-nucleotidase: surE.
* dCMP => Deoxycytidine. dCMP + H2O <=> Deoxycytidine + Orthophosphate (R01664, EC 3.1.3.5). Catalysed by 5'-nucleotidase: yutF; 5'/3'-nucleotidase: surE.
* dCMP <=> dCDP. ATP + dCMP <=> ADP + dCDP (R01665, EC 2.7.4.25). Catalysed by CMP/dCMP kinase: cmk.
* dCTP => dUTP. dCTP + H2O <=> dUTP + Ammonia (R02325, EC 3.5.4.13). Catalysed by dCTP deaminase: dcd (V22_18160).
* dTMP => Thymidine. dTMP + H2O <=> Thymidine + Orthophosphate (R01569, EC 3.1.3.5). Catalysed by 5'-nucleotidase: yutF; 5'/3'-nucleotidase: surE.
* dTTP => dTMP. dTTP + H2O <=> dTMP + Diphosphate (R11323, EC 3.6.1.9, 3.6.1.-). Catalysed by nucleoside triphosphate diphosphatase: mazG (V22_36190); nucleoside triphosphate pyrophosphatase: yhdE (V22_31860).
* Adenosine <=> Adenine. Adenosine + Orthophosphate <=> Adenine + alpha-D-Ribose 1-phosphate (R01561, EC 2.4.2.1). Catalysed by purine-nucleoside phosphorylase: punA.
* Xanthine => Xanthosine 5'-phosphate. Xanthosine 5'-phosphate + Diphosphate <=> Xanthine + 5-Phospho-alpha-D-ribose 1-diphosphate (R02142, EC 2.4.2.8). Catalysed by hypoxanthine phosphoribosyltransferase: hpt.
* Xanthosine 5'-phosphate => Xanthosine. Xanthosine 5'-phosphate + H2O <=> Xanthosine + Orthophosphate (R02719, EC 3.1.3.5). Catalysed by 5'-nucleotidase: yutF; 5'/3'-nucleotidase: surE.
* Xanthosine <=> Xanthine. Xanthosine + Orthophosphate <=> Xanthine + alpha-D-Ribose 1-phosphate (R02297, EC 2.4.2.1). Catalysed by purine-nucleoside phosphorylase: punA.
* ATP => AMP. ATP + H2O <=> AMP + Diphosphate (R00087, EC 3.6.1.9). Catalysed by nucleoside triphosphate diphosphatase: mazG.
* GTP => GMP. GTP + H2O <=> GMP + Diphosphate (R00426, EC 3.6.1.9). Catalysed by nucleoside triphosphate diphosphatase: mazG.
* UTP => UMP. UTP + H2O <=> UMP + Diphosphate (R00662, EC 3.6.1.9, 3.6.1.-). Catalysed by nucleoside triphosphate diphosphatase: mazG; nucleoside triphosphate pyrophosphatase: yhdE.
* CTP => CMP. CTP + H2O <=> CMP + Diphosphate (R00515, EC 3.6.1.9, 3.6.1.-). Catalysed by nucleoside triphosphate diphosphatase: mazG; nucleoside triphosphate pyrophosphatase: yhdE.
* XTP => Xanthosine 5'-phosphate. XTP + H2O <=> Xanthosine 5'-phosphate + Diphosphate (R02720, EC 3.6.1.66). Catalysed by XTP/dITP diphosphohydrolase: V22_29950.
* dIDP <=> dITP. ATP + dIDP <=> ADP + dITP (R03530, EC 2.7.4.6). Catalysed by nucleoside-diphosphate kinase: ndk.
* dITP => 2'-Deoxyinosine 5'-phosphate. dITP + H2O <=> 2'-Deoxyinosine 5'-phosphate + Diphosphate (R03531, EC 3.6.1.66). Catalysed by XTP/dITP diphosphohydrolase: V22_29950.
* 2'-Deoxyinosine 5'-phosphate => Deoxyinosine. 2'-Deoxyinosine 5'-phosphate + H2O <=> Deoxyinosine + Orthophosphate (R12958, EC 3.1.3.5). Catalysed by 5'-nucleotidase: yutF; 5'/3'-nucleotidase: surE.
* Deoxyinosine <=> Hypoxanthine. Deoxyinosine + Orthophosphate <=> Hypoxanthine + 2-Deoxy-D-ribose 1-phosphate (R02748, EC 2.4.2.1). Catalysed by purine-nucleoside phosphorylase: punA.
* IDP <=> ITP. ATP + IDP <=> ADP + ITP (R00722, EC 2.7.4.6). Catalysed by nucleoside-diphosphate kinase: ndk.
* dAMP <=> dADP. ATP + dAMP <=> ADP + dADP (R01547, EC 2.7.4.3). Catalysed by adenylate kinase: adk.
* dAMP => Deoxyadenosine. dAMP + H2O <=> Deoxyadenosine + Orthophosphate (R02088, EC 3.1.3.5). Catalysed by 5'-nucleotidase: yutF; 5'/3'-nucleotidase: surE.
* Deoxyadenosine <=> Adenine. Deoxyadenosine + Orthophosphate <=> Adenine + 2-Deoxy-D-ribose 1-phosphate (R02557, EC 2.4.2.1). Catalysed by purine-nucleoside phosphorylase: punA.

Modules complete in this genome:
* Adenine ribonucleotide biosynthesis, IMP => ADP,ATP (M00049)
* Guanine ribonucleotide biosynthesis, IMP => GDP,GTP (M00050)
* Pyrimidine ribonucleotide biosynthesis, UMP => UDP/UTP,CDP/CTP (M00052)
* Deoxyribonucleotide biosynthesis, ADP/GDP/CDP/UDP => dATP/dGTP/dCTP/dUTP (M00053)
